De Novo Triacylglycerol Biosynthesis TG(i-22:0/13:0/i-13:0) (SMP0107808, PW108849)

Organism: Rattus norvegicus
Category: Metabolite Pathway / Metabolic

Description
A triglyceride (TG, triacylglycerol, TAG, or triacylglyceride) is an ester derived from glycerol and three fatty acids. Triglycerides are the main constituents of body fat in humans and other animals, as well as vegetable fat. They are also present in the blood to enable the bidirectional transference of adipose fat and blood glucose from the liver, and are a major component of human skin oils (Wikipedia). De novo biosynthesis of triglycerides is also known as the phosphatidic acid pathway, and it is mainly associated with the liver and adipose tissue. All membrane-localized enzymes are coloured dark green in the image. First, dihydroxyacetone phosphate (or glycerone phosphate) from glycolysis is used by the cytosolic enzyme glycerol-3-phosphate dehydrogenase [NAD(+)] to synthesize sn-glycerol 3-phosphate. Second, the mitochondrial outer membrane enzyme glycerol-3-phosphate acyltransferase esterifies an acyl-group to the sn-1 position of sn-glycerol 3-phosphate to form 1-acyl-sn-glycerol 3-phosphate (lysophosphatidic acid or LPA). The next three steps are localized to the endoplasmic reticulum membrane. The enzyme 1-acyl-sn-glycerol-3-phosphate acyltransferase converts LPA into phosphatidic acid (1,2-diacyl-sn-glycerol 3-phosphate) by esterifying an acyl-group to the sn-2 position of the glycerol backbone. Next, magnesium-dependent phosphatidate phosphatase catalyzes the conversion of phosphatidic acid into diacylglycerol. Last, the enzyme diacylglycerol O-acyltransferase synthesizes triacylglycerol from diacylglycerol and a fatty acyl-CoA.

Proteins
Glycerol-3-phosphate dehydrogenase [NAD(+)] (Gpd1l, D3ZAP9); Glycerol-3-phosphate acyltransferase 2, mitochondrial (Gpat2, D3ZI76); 1-acylglycerol-3-phosphate O-acyltransferase 1; Lipin 2; Diacylglycerol O-acyltransferase 1 (Dgat1, Q9ERM3)

Metabolites
Coenzyme A; DG(i-22:0/13:0/0:0); Dihydroxyacetone phosphate; Glycerol 3-phosphate; Hydrogen Ion; Isodocosanoyl-CoA; Isotridecanoyl-CoA; LPA(i-22:0/0:0); NAD; NADH; PA(i-22:0/13:0); Phosphate; TG(i-22:0/13:0/i-13:0); Tridecanoyl-CoA; Water

Reactions
1. NADH + Dihydroxyacetone phosphate + Hydrogen Ion => NAD + Glycerol 3-phosphate; enzyme: Glycerol-3-phosphate dehydrogenase [NAD(+)], cytoplasmic (Gpd1l)
2. Isodocosanoyl-CoA + Glycerol 3-phosphate => Coenzyme A + LPA(i-22:0/0:0); enzyme: Glycerol-3-phosphate acyltransferase 2, mitochondrial (Gpat2)
3. Transport: LPA(i-22:0/0:0) [Mitochondrial Outer Membrane] => LPA(i-22:0/0:0) [Endoplasmic Reticulum Membrane]
4. LPA(i-22:0/0:0) + Tridecanoyl-CoA => Coenzyme A + PA(i-22:0/13:0); enzyme: 1-acylglycerol-3-phosphate O-acyltransferase 1
5. PA(i-22:0/13:0) + Water => DG(i-22:0/13:0/0:0) + Phosphate; enzyme: Lipin 2
6. Isotridecanoyl-CoA + DG(i-22:0/13:0/0:0) => Coenzyme A + TG(i-22:0/13:0/i-13:0); enzyme: Diacylglycerol O-acyltransferase (Dgat1)

Linked pathways
Glycolysis via Dihydroxyacetone phosphate

References
PMID 15057822, PMID 22673903